Purine metabolism in Homo sapiens
Subsystem of blankName (saracardoso/Metabolic_Models), a genome-scale metabolic model of Homo sapiens. It holds 104 reactions and 138 genes.

reaction | equation | compartment | EC | gene rule | PMID
MAR03998 | ADP + H2O → AMP + H+ + Pi | cytosol | 3.6.1.5, 3.6.1.6 | ENTPD2 or ENTPD1 or ENTPD3 or CANT1 or ENTPD5 or ENTPD8 or ENTPD4 or ENTPD6 | 11278936 Closed in the default model.
MAR04000 | ATP → cAMP + PPi | cytosol | 4.6.1.1, 4.6.1.2 | (GUCY1B1 and GUCY1A1) or GUCY2C or ADCY2 or GUCY2F or ADCY7 or ADCY4 or GUCY2D or ADCY3 or ADCY10 or GUCY1A2 or ADCY8 or NPR2 or ADCY9 or ADCY1 or NPR1 or ADCY5 or ADCY6 | 10966920, 15659711
MAR04014 | cAMP + H2O → AMP + H+ | cytosol | 3.1.4.17 | PDE4A or PDE8A or PDE6C or PDE4C or PDE10A or PDE8B or PDE4D or PDE1A or PDE1B or PDE11A or PDE6A or PDE6B or IL18BP or PDE5A or PDE6H or PDE3B or PDE1C or PDE6D or PDE9A or PDE7B or PDE3A or PDE4B or PDE6G or PDE2A or PDE7A | 10441464, 11368177, 14604994, 17324123, 3007144 Closed in the default model.
MAR04002 | 2 ADP ⇌ AMP + ATP | cytosol | 2.7.4.3 | AK2 or AK6 or AK1 or AK7 or AK3 or AK5 or AK9 or AK4 or AK8 or TAF9 | 16798851, 1969292, 211388, 6182143, 6244157
MAR04004 | 2 ADP → AMP + ATP | mitochondria | 2.7.4.3 | AK2 or AK6 or AK1 or AK7 or AK3 or AK5 or AK9 or AK4 or AK8 or TAF9 | 16798851, 1969292, 211388, 6182143, 6244157 Closed in the default model.
MAR04010 | AMP + H2O → adenosine + Pi | cytosol | 3.1.3.5 | ACP3 or NT5C2 or NT5C1A or NT5C3A or NT5C or NT5E or NT5C3B or RBAK or NT5C1B or NT5M or NT5C1B-RDH14 | 1550832
MAR04012 | adenosine + ATP → ADP + AMP + H+ | cytosol | 2.7.1.20, 2.7.1.74 | ADK or DCK | 132087, 3030413, 6315069
MAR04481 | adenosine + H2O → inosine + NH3 | cytosol | 3.5.4.4 | ADA2 or ADA | 15016824
MAR04574 | inosine + Pi → hypoxanthine + ribose-1-phosphate | cytosol | 2.4.2.1 | PNP | 2301, 37803 Closed in the default model.
MAR04418 | IMP + PPi ⇌ hypoxanthine + PRPP | cytosol | 2.4.2.8 | HPRT1 | 16861950
MAR04519 | H2O + hypoxanthine + NAD+ → H+ + NADH + xanthine | cytosol | 1.17.1.4 | XDH | 2713424, 8248161
MAR04646 | H2O + NAD+ + xanthine → H+ + NADH + urate | cytosol | 1.17.1.4 | XDH | 11246119, 12632927
MAR06602 | H2O2 + urate → alloxan + 2 H+ + urea | cytosol | 1.11.1.7 | PRDX6 or EPX or PXDN or PXDNL or LPO | 10600166 Closed in the default model.
MAR06611 | H2O + O2 + urate ⇌ 5-hydroxyisourate + H2O2 | cytosol | 1.7.3.3 | - | -
MAR06610 | 5-hydroxyisourate + H2O → allantoin + CO2 | cytosol | - | - | 8248161, 11342423
RE2591C | urate → H+ + urate radical | cytosol | 2.5.1.18 | - | 8325534 Closed in the default model.
MAR06605 | H2O + urate radical → hydroxide + urate | cytosol | - | - | 8325534 Closed in the default model.
MAR06606 | ascorbate + urate radical → monodehydroascorbate + urate | cytosol | - | - | 8325534 Closed in the default model.
MAR06607 | H2O + urate radical → hydroxyl radical + urate | cytosol | - | - | - Closed in the default model.
MAR04649 | H2O + O2 + xanthine → H2O2 + urate | cytosol | 1.17.3.2 | XDH | 16087479, 1643670, 16756494, 18600557, 8343533 Closed in the default model.
MAR04663 | Pi + xanthosine ⇌ ribose-1-phosphate + xanthine | cytosol | 2.4.2.1 | PNP | 2301, 37803
MAR04651 | guanosine + Pi ⇌ guanine + ribose-1-phosphate | cytosol | 2.4.2.15, 2.4.2.1 | PNP | 2301, 37803
MAR04452 | GMP + PPi ⇌ guanine + PRPP | cytosol | 2.4.2.8 | HPRT1 | 15178494, 17081813, 7402756
MAR04518 | guanine + H2O → NH3 + xanthine | cytosol | 3.5.4.3 | GDA | 10348987, 14342518, 16742482, 4821397, 4822729, 950009 Closed in the default model.
MAR04664 | PRPP + xanthine → PPi + xanthosine-5-phosphate | cytosol | 2.4.2.22 | HPRT1 | -
MAR04046 | ATP + glutamine + H2O + xanthosine-5-phosphate → AMP + glutamate + GMP + 2 H+ + PPi | cytosol | 6.3.5.2 | GMPS | 3436958, 6260205, 8089153
MAR04020 | ADP + GDP ⇌ ATP + GMP | cytosol | 2.7.4.8 | GUK1 | 8663313
MAR04419 | GMP + H+ + NADPH → IMP + NADP+ + NH3 | cytosol | 1.7.1.7 | GMPR2 or GMPR | 12009299, 12669231 Closed in the default model.
MAR04038 | FAICAR ⇌ H2O + IMP | cytosol | 3.5.4.10 | ATIC | 8567683, 9332377
MAR04040 | H2O + IMP + NAD+ → H+ + NADH + xanthosine-5-phosphate | cytosol | 1.1.1.205 | IMPDH1 or IMPDH2 | 4371273 Closed in the default model.
MAR04453 | ATP + NH3 + xanthosine-5-phosphate → AMP + GMP + H+ + PPi | cytosol | 6.3.4.1 | GMPS | 6260205, 6698284, 7559506, 7706277, 8089153
MAR04449 | GMP + H2O → guanosine + Pi | cytosol | 3.1.3.5 | ACP3 or NT5C2 or NT5C1A or NT5C3A or NT5C or NT5E or NT5C3B or RBAK or NT5C1B or NT5M or NT5C1B-RDH14 | 10899995 Closed in the default model.
MAR04705 | H2O + xanthosine-5-phosphate → Pi + xanthosine | cytosol | 3.1.3.5 | ACP3 or NT5C2 or NT5C1A or NT5C3A or NT5C or NT5E or NT5C3B or RBAK or NT5C1B or NT5M or NT5C1B-RDH14 | 11690631, 17405878, 6284244, 7999131 Closed in the default model.
MAR04042 | aspartate + GTP + IMP → adenylosuccinate + GDP + 2 H+ + Pi | cytosol | 6.3.4.4 | ADSS2 or ADSS1 | 1592113
MAR04412 | AMP + fumarate ⇌ adenylosuccinate | cytosol | 4.3.2.2 | TNRC6B or ADSL | 1872474
MAR04417 | H2O + IMP → inosine + Pi | cytosol | 3.1.3.5 | ACP3 or NT5C2 or NT5C1A or NT5C3A or NT5C or NT5E or NT5C3B or RBAK or NT5C1B or NT5M or NT5C1B-RDH14 | 11690631, 7999131 Closed in the default model.
Insosine Kinase | ATP + inosine → ADP + H+ + IMP | cytosol | - | - | - Closed in the default model.
MAR04603 | 2-deoxy-D-ribose-1-phosphate + guanine ⇌ deoxyguanosine + Pi | cytosol | 2.4.2.1, 2.4.2.4 | TYMP or PNP | 2301, 37803
MAR04600 | ATP + deoxyguanosine → ADP + dGMP + H+ | cytosol | 2.7.1.113 | DGUOK | 15748706
MAR04602 | dGMP + H2O → deoxyguanosine + Pi | cytosol | 3.1.3.5 | ACP3 or NT5C2 or NT5C1A or NT5C3A or NT5C or NT5E or NT5C3B or RBAK or NT5C1B or NT5M or NT5C1B-RDH14 | 11690631, 17405878, 6284244, 7999131 Closed in the default model.
MAR05353 | ADP + dGDP ⇌ ATP + dGMP | cytosol | 2.7.4.8 | GUK1 | 164875, 211390, 3024975, 4307347, 5552394
MAR04085 | AMP + PPi ⇌ adenine + PRPP | cytosol | 2.4.2.7 | APRT | 6778226, 692402
MAR04695 | 2-deoxy-D-ribose-1-phosphate + adenine ⇌ deoxyadenosine + Pi | cytosol | 2.4.2.1, 2.4.2.4 | TYMP or PNP | 2301, 37803
MAR04694 | deoxyadenosine + H2O → deoxyinosine + NH3 | cytosol | 3.5.4.4 | ADA2 or ADA | 12381379, 4625871, 9388
MAR04709 | 2-deoxy-D-ribose-1-phosphate + hypoxanthine ⇌ deoxyinosine + Pi | cytosol | 2.4.2.1, 2.4.2.4 | TYMP or PNP | 2301, 37803
MAR09797 | adenine + H2O → hypoxanthine + NH3 | cytosol | - | - | - Closed in the default model.
MAR04520 | H2O + hypoxanthine + O2 → H2O2 + xanthine | cytosol | 1.17.3.2 | XDH | 11993848, 1643670, 3010873, 8343533 Closed in the default model.
MAR04406 | glutamine + H2O + PRPP → 5-phosphoribosylamine + glutamate + PPi | cytosol | 2.4.2.14 | PPAT | 447621, 8380692
MAR04799 | 5-phosphoribosylamine + ATP + glycine → ADP + GAR + H+ + Pi | cytosol | 6.3.4.13 | GART | 8299947
Adenosine Kinase | adenosine + GTP → AMP + GDP + H+ | cytosol | - | - | 16816105, 17403938 Closed in the default model.
Adenosine Kinase | adenosine + dGTP → AMP + dGDP + H+ | cytosol | - | - | 16816105, 17403938 Closed in the default model.
MAR04573 | dGDP + H+ + PEP → dGTP + pyruvate | cytosol | 2.7.1.40 | PKM or PKLR | 1009117, 7154942 Closed in the default model.
MAR04570 | ADP + dGTP → ATP + dGDP | cytosol | 2.7.4.6 | NME1-NME2 or NME3 or NME4 or NME5 or NME7 or NME6 or NME1 or NME2 | 11768308, 2546816, 2832402 Closed in the default model.
MAR04081 | AMP + H2O → adenosine + Pi | extracellular | 3.1.3.5 | ACP3 or NT5C2 or NT5C1A or NT5C3A or NT5C or NT5E or NT5C3B or RBAK or NT5C1B or NT5M or NT5C1B-RDH14 | 1550832 Closed in the default model.
MAR04482 | adenosine + H2O → inosine + NH3 | extracellular | 3.5.4.4 | ADA2 or ADA | 15016824
MAR04082 | AMP + H2O → adenosine + Pi | mitochondria | 3.1.3.5 | ACP3 or NT5C2 or NT5C1A or NT5C3A or NT5C or NT5E or NT5C3B or RBAK or NT5C1B or NT5M or NT5C1B-RDH14 | 1550832 Closed in the default model.
MAR04022 | GTP → cGMP + PPi | cytosol | 4.6.1.1, 4.6.1.2 | (GUCY1B1 and GUCY1A1) or GUCY2C or ADCY2 or GUCY2F or ADCY7 or ADCY4 or GUCY2D or ADCY3 or ADCY10 or GUCY1A2 or ADCY8 or NPR2 or ADCY9 or ADCY1 or NPR1 or ADCY5 or ADCY6 | 11952099
MAR04048 | cGMP + H2O → GMP + H+ | cytosol | 3.1.4.17, 3.1.4.35 | PDE4A or PDE8A or PDE6C or PDE4C or PDE10A or PDE8B or PDE4D or PDE1A or PDE1B or PDE11A or PDE6A or PDE6B or IL18BP or PDE5A or PDE6H or PDE3B or PDE1C or PDE6D or PDE9A or PDE7B or PDE3A or PDE4B or PDE6G or PDE2A or PDE7A | 14604994 Closed in the default model.
MAR04080 | AMP + H2O → IMP + NH3 | cytosol | 3.5.4.17, 3.5.4.6 | AMPD2 or AMPD1 or AMPD3 | 12482028, 7034783
MAR04086 | AMP + PPi ⇌ adenine + PRPP | extracellular | 2.4.2.7 | APRT | 6778226, 692402
MAR04134 | GDP + H2O → GMP + H+ + Pi | extracellular | 3.6.1.5, 3.6.1.6, 3.6.1.42 | ENTPD2 or ENTPD1 or ENTPD3 or CANT1 or ENTPD5 or ENTPD8 or ENTPD4 or ENTPD6 | 8529670
MAR04450 | GMP + H2O → guanosine + Pi | extracellular | 3.1.3.5 | ACP3 or NT5C2 or NT5C1A or NT5C3A or NT5C or NT5E or NT5C3B or RBAK or NT5C1B or NT5M or NT5C1B-RDH14 | 10899995
MAR04135 | ADP + GDP ⇌ ATP + GMP | mitochondria | 2.7.4.8 | GUK1 | 8663313
MAR04451 | ADP + GMP + H+ → ATP + guanosine | mitochondria | 2.7.1.73 | - | -
MAR04168 | GTP + H2O → GMP + H+ + PPi | cytosol | 3.6.1.19, 3.6.1.8 | ITPA | 11278832, 4310599
MAR04171 | GDP + H+ + PEP → GTP + pyruvate | cytosol | 2.7.1.40 | PKM or PKLR | 1009117, 7154942 Closed in the default model.
MAR04290 | H2O + ITP → H+ + IDP + Pi | extracellular | 3.6.1.5 | ENTPD1 or ENTPD3 or ENTPD8 | 15652174, 16752921, 17095758 Closed in the default model.
MAR04486 | glucose + ITP → glucose-6-phosphate + H+ + IDP | cytosol | 2.7.1.1 | HKDC1 or HK1 or HK2 or HK3 | 16906315, 7061426, 7150652, 8717435 Closed in the default model.
MAR04488 | fructose + ITP → fructose-6-phosphate + H+ + IDP | cytosol | 2.7.1.1 | HKDC1 or HK1 or HK2 or HK3 | 16906315, 7061426, 7150652, 8717435 Closed in the default model.
MAR04492 | ITP + mannose → H+ + IDP + mannose-6-phosphate | cytosol | 2.7.1.1 | HKDC1 or HK1 or HK2 or HK3 | 16906315, 7061426, 7150652, 8717435
MAR04495 | glucosamine + ITP → glucosamine-6-phosphate + H+ + IDP | cytosol | 2.7.1.1 | HKDC1 or HK1 or HK2 or HK3 | 16906315, 7061426, 7150652, 8717435 Closed in the default model.
MAR04611 | ATP + thioredoxin → dATP + H2O + oxidized thioredoxin | cytosol | 1.17.4.1 | (RRM2B and TXN2 and RRM1 and RRM2) or (RRM2B and TXN and RRM1 and RRM2) | 6121703, 8074691
MAR04487 | dATP + glucose → dADP + glucose-6-phosphate + H+ | cytosol | 2.7.1.1 | HKDC1 or HK1 or HK2 or HK3 | 16906315, 7061426, 7150652, 8717435 Closed in the default model.
MAR04421 | dADP + H+ + PEP → dATP + pyruvate | cytosol | 2.7.1.40 | PKM or PKLR | 1009117, 7154942 Closed in the default model.
MAR04489 | dATP + fructose → dADP + fructose-6-phosphate + H+ | cytosol | 2.7.1.1 | HKDC1 or HK1 or HK2 or HK3 | 16906315, 7061426, 7150652, 8717435 Closed in the default model.
MAR04480 | ADP + dADP ⇌ ATP + dAMP | cytosol | 2.7.4.11, 2.7.4.3 | AK2 or ACADVL or AK6 or ACOX3 or AK1 or ACADM or AK7 or AK3 or ACAD8 or AK5 or AK9 or AK4 or AK8 or ACAD9 | 11768308
MAR04632 | dAMP + H2O → deoxyadenosine + Pi | cytosol | 3.1.3.5 | ACP3 or NT5C2 or NT5C1A or NT5C3A or NT5C or NT5E or NT5C3B or RBAK or NT5C1B or NT5M or NT5C1B-RDH14 | 11690631, 17405878, 6284244, 7999131 Closed in the default model.
MAR04493 | dATP + mannose → dADP + H+ + mannose-6-phosphate | cytosol | 2.7.1.1 | HKDC1 or HK1 or HK2 or HK3 | 16906315, 7061426, 7150652, 8717435 Closed in the default model.
MAR04496 | dATP + glucosamine → dADP + glucosamine-6-phosphate + H+ | cytosol | 2.7.1.1 | HKDC1 or HK1 or HK2 or HK3 | 16906315, 7061426, 7150652, 8717435
MAR04044 | ADP + dATP → ATP + dADP | cytosol | 2.7.4.6 | NME1-NME2 or NME3 or NME4 or NME5 or NME7 or NME6 or NME1 or NME2 | 11768308 Closed in the default model.
MAR04612 | ADP + thioredoxin → dADP + H2O + oxidized thioredoxin | cytosol | 1.17.4.1 | (RRM2B and TXN2 and RRM1 and RRM2) or (RRM2B and TXN and RRM1 and RRM2) | 6121703, 8074691
MAR04614 | GTP + thioredoxin → dGTP + H2O + oxidized thioredoxin | cytosol | 1.17.4.1 | (RRM2B and TXN2 and RRM1 and RRM2) or (RRM2B and TXN and RRM1 and RRM2) | 6121703, 8074691
MAR04615 | GDP + thioredoxin → dGDP + H2O + oxidized thioredoxin | cytosol | 1.17.4.1 | (RRM2B and TXN2 and RRM1 and RRM2) or (RRM2B and TXN and RRM1 and RRM2) | 6121703, 8074691
MAR04617 | CTP + thioredoxin → dCTP + H2O + oxidized thioredoxin | cytosol | 1.17.4.1 | (RRM2B and TXN2 and RRM1 and RRM2) or (RRM2B and TXN and RRM1 and RRM2) | 6121703, 8074691
MAR04618 | thioredoxin + UTP → dUTP + H2O + oxidized thioredoxin | cytosol | 1.17.4.1 | (RRM2B and TXN2 and RRM1 and RRM2) or (RRM2B and TXN and RRM1 and RRM2) | 6121703, 8074691
MAR04619 | CDP + thioredoxin → dCDP + H2O + oxidized thioredoxin | cytosol | 1.17.4.1 | (RRM2B and TXN2 and RRM1 and RRM2) or (RRM2B and TXN and RRM1 and RRM2) | 6121703, 8074691
MAR04621 | thioredoxin + UDP → dUDP + H2O + oxidized thioredoxin | cytosol | 1.17.4.1 | (RRM2B and TXN2 and RRM1 and RRM2) or (RRM2B and TXN and RRM1 and RRM2) | 6121703, 8074691
MAR04804 | 5-phosphoribosyl-4-carboxy-5-aminoimidazole + H+ ⇌ AIR + CO2 | cytosol | 4.1.1.21 | PAICS | 4772278
MAR04808 | ATP + glutamine + H2O + N-formyl-GAR → 5-phosphoribosylformylglycinamidine + ADP + glutamate + H+ + Pi | cytosol | 6.3.5.3 | PFAS | 6722784
MAR04802 | 5-phosphoribosylformylglycinamidine + ATP → ADP + AIR + 2 H+ + Pi | cytosol | 6.3.3.1 | GART | 4084560
MAR04810 | 5-phosphoribosyl-4-carboxy-5-aminoimidazole + aspartate + ATP → ADP + H+ + Pi + SAICAR | cytosol | 6.3.2.6 | PAICS | 17224163
MAR04812 | AICAR + fumarate ⇌ SAICAR | cytosol | 4.3.2.2 | TNRC6B or ADSL | 1872474
MAR04814 | 10-formyl-THF + AICAR ⇌ FAICAR + THF | cytosol | 2.1.2.3 | ATIC | 11381136
MAR05301 | GTP + uridine → GDP + H+ + UMP | cytosol | 2.7.1.48 | UCK1 or UCK2 or UCKL1 | - Closed in the default model.
MAR06603 | H2O2 + urate → alloxan + 2 H+ + urea | extracellular | 1.11.1.7 | PRDX6 or EPX or PXDN or PXDNL or LPO | 10600166 Closed in the default model.
MAR07144 | ADP-ribose + H2O → AMP + 2 H+ + ribose-5-phosphate | cytosol | 3.6.1.13, 3.6.1.53 | TRPM2 or NUDT5 or ADPRM or NUDT9 | - Closed in the default model.
MAR08755 | H2O + hypoxanthine + O2 → H2O2 + xanthine | peroxisome | 1.17.3.2 | XDH | - Closed in the default model.
MAR04648 | H2O + NAD+ + xanthine → H+ + NADH + urate | peroxisome | 1.17.1.4 | XDH | 11246119, 12632927 Closed in the default model.
MAR04650 | H2O + O2 + xanthine → H2O2 + urate | peroxisome | 1.17.3.2 | XDH | 16087479, 1643670, 16756494, 18600557, 8343533 Closed in the default model.
MAR04016 | ADP + GTP → ATP + GDP | cytosol | 2.7.4.6 | NME1-NME2 or NME3 or NME4 or NME5 or NME7 or NME6 or NME1 or NME2 | 11768308 Closed in the default model.
MAR04018 | ADP + GTP → ATP + GDP | mitochondria | 2.7.4.6 | NME1-NME2 or NME3 or NME4 or NME5 or NME7 or NME6 or NME1 or NME2 | 11768308 Closed in the default model.
MAR04291 | ADP + ITP → ATP + IDP | cytosol | 2.7.4.6 | NME1-NME2 or NME3 or NME4 or NME5 or NME7 or NME6 or NME1 or NME2 | 11768308 Closed in the default model.
MAR04420 | ADP + dATP → ATP + dADP | mitochondria | 2.7.4.6 | NME1-NME2 or NME3 or NME4 or NME5 or NME7 or NME6 or NME1 or NME2 | 11768308 Closed in the default model.
MAR04572 | ADP + dGTP → ATP + dGDP | mitochondria | 2.7.4.6 | NME1-NME2 or NME3 or NME4 or NME5 or NME7 or NME6 or NME1 or NME2 | 11768308, 2546816, 2832402 Closed in the default model.